# Cardiolipin Biosynthesis CL(13:0/13:0/i-18:0/a-25:0) (SMP0225446)

Organism: Homo sapiens
Category: Metabolite Pathway / Metabolic

## Description
Cardiolipin (CL) is an important component of the inner mitochondrial membrane where it constitutes about 20% of the total lipid composition. It is essential for the optimal function of numerous enzymes that are involved in mitochondrial energy metabolism (Wikipedia). Cardiolipin biosynthesis occurs mainly in the mitochondria, but there also exists an alternative synthesis route for CDP-diacylglycerol that takes place in the endoplasmic reticulum. This second route may supplement this pathway. All membrane-localized enzymes are coloured dark green in the image. First, dihydroxyacetone phosphate (or glycerone phosphate) from glycolysis is used by the cytosolic enzyme glycerol-3-phosphate dehydrogenase [NAD(+)] to synthesize sn-glycerol 3-phosphate. Second, the mitochondrial outer membrane enzyme glycerol-3-phosphate acyltransferase esterifies an acyl-group to the sn-1 position of sn-glycerol 3-phosphate to form 1-acyl-sn-glycerol 3-phosphate (lysophosphatidic acid or LPA). Third, the enzyme 1-acyl-sn-glycerol-3-phosphate acyltransferase converts LPA into phosphatidic acid (PA or 1,2-diacyl-sn-glycerol 3-phosphate) by esterifying an acyl-group to the sn-2 position of the glycerol backbone. PA is then transferred to the inner mitochondrial membrane to continue cardiolipin synthesis. Fourth, magnesium-dependent phosphatidate cytidylyltransferase catalyzes the conversion of PA into CDP-diacylglycerol. Fifth, CDP-diacylglycerol--glycerol-3-phosphate 3-phosphatidyltransferase synthesizes phosphatidylglycerophosphate (PGP). Sixth, phosphatidylglycerophosphatase and protein-tyrosine phosphatase dephosphorylates PGP to form phosphatidylglycerol (PG). Last, cardiolipin synthase catalyzes the synthesis of cardiolipin by transferring a phosphatidyl group from a second CDP-diacylglycerol to PG. It requires a divalent metal cation cofactor.

## Reactions among these elements
1. Dihydroxyacetone phosphate + NADH => Glycerol 3-phosphate + NAD; enzyme: Glycerol-3-phosphate dehydrogenase [NAD(+)], cytoplasmic (GPD1)

## Proteins
Glycerol-3-phosphate dehydrogenase [NAD(+)], cytoplasmic (GPD1, P21695); 1-Acyl-sn-glycerol-3-phosphate acyltransferase epsilon (AGPAT5, Q9NUQ2); Phosphatidate cytidylyltransferase 2 (CDS2, O95674); CDP-diacylglycerol--glycerol-3-phosphate 3-phosphatidyltransferase, mitochondrial (PGS1, Q32NB8); Phosphatidylglycerophosphatase and protein-tyrosine phosphatase 1 (PTPMT1, Q8WUK0); Cardiolipin synthase (CRLS1, Q9UJA2); Glycerol-3-phosphate acyltransferase

## Genes in the diagram
GPAM

## Metabolites
CDP-DG(i-18:0/a-25:0); Coenzyme A; Cytidine monophosphate; Cytidine triphosphate; Dihydroxyacetone phosphate; Glycerol 3-phosphate; Hydrogen Ion; NAD; NADH; PG(16:0/16:0); Phosphate; Pyrophosphate; Tridecanoyl-CoA; Water

## References
PMID 16678169, PMID 21173190, PMID 22409430, PMID 16460752, PMID 24549054, PMID 7772607, PMID 14702039, PMID 17974005